Anaplerotic Reactions in an organism or community that the file does not name
Subsystem of SRR9205702.asm1 (Gibbons-Lab/2021_microbiome_course_data), a genome-scale metabolic model of an organism or community that the file does not name. It holds 5 reactions and 5 genes.
The model file names no subsystems; reactions are grouped by the subsystem or pathway that their identifiers have in BiGG, VMH, KEGG or MetaCyc, so a group may be only a fragment of its pathway.

- L-Malate + NAD+ → CO2 + NADH + Pyruvate in the cytosol. Malic enzyme (NAD) (EC 1.1.1.38, 1.1.1.39), encoded by k141_30_45.
- L-Malate + NADP+ → CO2 + NADPH + Pyruvate in the cytosol. Malic enzyme (NADP) (EC 1.1.1.40), encoded by k141_30_45.
- H2O + Diphosphate → H+ + 2 Phosphate in the cytosol. Inorganic diphosphatase (EC 3.6.1.1), encoded by k141_31_46 or k141_34_63 or k141_58_63.
- H2O + Inorganic triphosphate → H+ + Phosphate + Diphosphate in the cytosol. Inorganic triphosphatase (EC 3.6.1.25), encoded by k141_58_63.
- ATP + Oxaloacetate → ADP + CO2 + Phosphoenolpyruvate in the cytosol. Phosphoenolpyruvate carboxykinase (EC 4.1.1.49), encoded by k141_72_190.